One subsystem of KBase model GCF_000980835.1, a genome-scale metabolic model of Corynebacterium kutscheri: 61 reactions and 45 genes.
The model file names no subsystems; reactions are grouped by the subsystem or pathway that their identifiers have in BiGG, VMH, KEGG or MetaCyc, so a group may be only a fragment of its pathway.

reaction | equation | compartment | EC | gene rule | PMID
L-methionine R-oxide transport via ABC system | H2O [cytosol] + ATP [cytosol] + L-methionine R-oxide [extracellular space] -> ADP [cytosol] + Phosphate [cytosol] + H+ [cytosol] + L-methionine R-oxide [cytosol] | several | - | UL82_RS02015 and UL82_RS02005 | -
Lead (Pb+2) ABC transporter | H2O [cytosol] + ATP [cytosol] + Pb [cytosol] -> ADP [cytosol] + Phosphate [cytosol] + H+ [cytosol] + Pb [extracellular space] | several | - | UL82_RS09240 and UL82_RS01825 | -
oligopeptide-transporting ATPase | H2O [cytosol] + ATP [cytosol] + L-alanylglycine [extracellular space] -> ADP [cytosol] + Phosphate [cytosol] + H+ [cytosol] + L-alanylglycine [cytosol] | several | 3.6.3.23, 3.A.1.5.- | UL82_RS03525 or UL82_RS01515 or UL82_RS08870 or UL82_RS07690 or (UL82_RS01505 and UL82_RS04000 and UL82_RS05695) | -
Dipeptide transport via ABC system (ala-thr) | H2O [cytosol] + ATP [cytosol] + ala-L-Thr-L [extracellular space] -> ADP [cytosol] + Phosphate [cytosol] + H+ [cytosol] + ala-L-Thr-L [cytosol] | several | 3.A.1.5.- | UL82_RS03525 or UL82_RS01515 or UL82_RS08870 or UL82_RS07690 or (UL82_RS04000 and UL82_RS01505 and UL82_RS05695) | -
phosphate ABC transporter permease protein | PPi [cytosol] + H+ [cytosol] -> PPi [extracellular space] + H+ [extracellular space] | several | - | UL82_RS09335 | -
Dipeptide transport via ABC system (ala-glu) | H2O [cytosol] + ATP [cytosol] + ala-L-glu-L [extracellular space] -> ADP [cytosol] + Phosphate [cytosol] + H+ [cytosol] + ala-L-glu-L [cytosol] | several | 3.A.1.5.- | UL82_RS03525 or UL82_RS01515 or UL82_RS08870 or UL82_RS07690 or (UL82_RS04000 and UL82_RS01505 and UL82_RS05695) | -
salicin transport via PEP:Pyr PTS | Phosphoenolpyruvate [cytosol] + Salicin [extracellular space] <-> Pyruvate [cytosol] + Salicin-6P [cytosol] | several | - | UL82_RS06000 and UL82_RS10165 and UL82_RS04550 | -
Branched chain amino acid:H+ symporter (Leucine) | H+ [extracellular space] + L-Leucine [extracellular space] <-> H+ [cytosol] + L-Leucine [cytosol] | several | - | UL82_RS03560 | -
oligopeptide-transporting ATPase | H2O [cytosol] + ATP [cytosol] + Cys-Gly [extracellular space] -> ADP [cytosol] + Phosphate [cytosol] + H+ [cytosol] + Cys-Gly [cytosol] | several | 3.6.3.23, 3.A.1.5.- | UL82_RS03525 or UL82_RS01515 or UL82_RS08870 or UL82_RS07690 or (UL82_RS01505 and UL82_RS04000 and UL82_RS05695) | -
oligopeptide-transporting ATPase | H2O [cytosol] + ATP [cytosol] + Gly-Met [extracellular space] -> ADP [cytosol] + Phosphate [cytosol] + H+ [cytosol] + Gly-Met [cytosol] | several | 3.6.3.23, 3.A.1.5.- | UL82_RS03525 or UL82_RS01515 or UL82_RS08870 or UL82_RS07690 or (UL82_RS01505 and UL82_RS04000 and UL82_RS05695) | -
cytochrome oxidase bo3 (ubiquinol-8: 2.5 protons) | 0.5 O2 [cytosol] + 2.5 H+ [cytosol] + Ubiquinol-8 [cytosol] -> H2O [cytosol] + 2.5 H+ [extracellular space] + Ubiquinone-8 [cytosol] | several | - | UL82_RS01090 or (UL82_RS06970 and UL82_RS06975) or UL82_RS07750 | -
oligopeptide-transporting ATPase | H2O [cytosol] + ATP [cytosol] + ala-L-asp-L [extracellular space] -> ADP [cytosol] + Phosphate [cytosol] + H+ [cytosol] + ala-L-asp-L [cytosol] | several | 3.6.3.23, 3.A.1.5.- | UL82_RS03525 or UL82_RS01515 or UL82_RS08870 or UL82_RS07690 or (UL82_RS04000 and UL82_RS01505 and UL82_RS05695) | -
Branched chain amino acid:H+ symporter (Isoleucine) | H+ [extracellular space] + L-Isoleucine [extracellular space] <-> H+ [cytosol] + L-Isoleucine [cytosol] | several | - | UL82_RS03560 | -
Gly-Phe ABC transporters | H2O [cytosol] + ATP [cytosol] + Gly-Phe [extracellular space] -> ADP [cytosol] + Phosphate [cytosol] + H+ [cytosol] + Gly-Phe [cytosol] | several | 3.A.1.5.- | UL82_RS03525 or UL82_RS01515 or UL82_RS08870 or UL82_RS07690 or (UL82_RS04000 and UL82_RS01505 and UL82_RS05695) | -
SERt2 | L-Serine [extracellular space] + H+ [extracellular space] <-> L-Serine [cytosol] + H+ [cytosol] | several | 2.A.42.-.- | UL82_RS01655 | -
ferrichrome transport via ABC system | H2O [cytosol] + ATP [cytosol] + Ferrichrome [extracellular space] -> ADP [cytosol] + Phosphate [cytosol] + H+ [cytosol] + Ferrichrome [cytosol] | several | - | UL82_RS07190 or UL82_RS07195 | -
Gly-Cys ABC transporters | H2O [cytosol] + ATP [cytosol] + Gly-Cys [extracellular space] -> ADP [cytosol] + Phosphate [cytosol] + H+ [cytosol] + Gly-Cys [cytosol] | several | 3.A.1.5.- | UL82_RS03525 or UL82_RS01515 or UL82_RS08870 or UL82_RS07690 or (UL82_RS04000 and UL82_RS01505 and UL82_RS05695) | -
Xanthine ion-coupled transport | H+ [extracellular space] + XAN [extracellular space] <-> H+ [cytosol] + XAN [cytosol] | several | 2.A.40.-.- | UL82_RS08060 | -
oligopeptide-transporting ATPase | H2O [cytosol] + ATP [cytosol] + Gly-Gln [extracellular space] -> ADP [cytosol] + Phosphate [cytosol] + H+ [cytosol] + Gly-Gln [cytosol] | several | 3.6.3.23, 3.A.1.5.- | UL82_RS03525 or UL82_RS01515 or UL82_RS08870 or UL82_RS07690 or (UL82_RS01505 and UL82_RS04000 and UL82_RS05695) | -
ATP phosphohydrolase (vitamin B12-importing) | H2O [cytosol] + ATP [cytosol] + Vitamin B12r [extracellular space] -> ADP [cytosol] + Phosphate [cytosol] + H+ [cytosol] + Vitamin B12r [cytosol] | several | 3.6.3.33 | UL82_RS07405 and UL82_RS00545 | -
Heme transport via ABC system | H2O [cytosol] + ATP [cytosol] + Heme [extracellular space] -> ADP [cytosol] + Phosphate [cytosol] + Heme [cytosol] + H+ [cytosol] | several | - | UL82_RS07190 and UL82_RS07195 | -
Mg2+-importing ATPase | H2O [cytosol] + ATP [cytosol] + Mg [extracellular space] -> ADP [cytosol] + Phosphate [cytosol] + H+ [cytosol] + Mg [cytosol] | several | 3.6.3.2, 7.2.2.m | - | -
monosaccharide-transporting ATPase | H2O [cytosol] + ATP [cytosol] + Thyminose [extracellular space] -> ADP [cytosol] + Phosphate [cytosol] + H+ [cytosol] + Thyminose [cytosol] | several | 3.6.3.17 | UL82_RS02020 and UL82_RS02025 and UL82_RS02030 | -
Inorganic phosphate transporter | Phosphate [extracellular space] + H+ [extracellular space] <-> Phosphate [cytosol] + H+ [cytosol] | several | 2.A.20.-.- | UL82_RS09335 | -
Alanine-Sodium symporter | L-Alanine [extracellular space] + Na+ [extracellular space] <-> L-Alanine [cytosol] + Na+ [cytosol] | several | - | UL82_RS09850 | -
ZN2t4 | Zn2+ [cytosol] + H+ [extracellular space] + K+ [extracellular space] <-> Zn2+ [extracellular space] + H+ [cytosol] + K+ [cytosol] | several | - | UL82_RS04080 | -
Gly-Try ABC transporters | H2O [cytosol] + ATP [cytosol] + Gly-Tyr [extracellular space] -> ADP [cytosol] + Phosphate [cytosol] + H+ [cytosol] + Gly-Tyr [cytosol] | several | 3.A.1.5.- | UL82_RS03525 or UL82_RS01515 or UL82_RS08870 or UL82_RS07690 or (UL82_RS04000 and UL82_RS01505 and UL82_RS05695) | -
Proton sodium antiport | H+ [cytosol] + Na+ [extracellular space] <-> H+ [extracellular space] + Na+ [cytosol] | several | - | (UL82_RS02310 and UL82_RS08400) or (UL82_RS02310 and UL82_RS08400) | -
L-methionine S-oxide transport via ABC system | H2O [cytosol] + ATP [cytosol] + L-Methionine S-oxide [extracellular space] -> ADP [cytosol] + Phosphate [cytosol] + H+ [cytosol] + L-Methionine S-oxide [cytosol] | several | - | UL82_RS02015 and UL82_RS02005 | -
oligopeptide-transporting ATPase | H2O [cytosol] + ATP [cytosol] + Ala-Leu [extracellular space] -> ADP [cytosol] + Phosphate [cytosol] + H+ [cytosol] + Ala-Leu [cytosol] | several | 3.6.3.23, 3.A.1.5.- | UL82_RS03525 or UL82_RS01515 or UL82_RS08870 or UL82_RS07690 or (UL82_RS04000 and UL82_RS01505 and UL82_RS05695) | -
cadminum transport out via antiport | H+ [extracellular space] + K+ [extracellular space] + Cd2+ [cytosol] <-> H+ [cytosol] + K+ [cytosol] + Cd2+ [extracellular space] | several | - | UL82_RS04080 | -
glucose/mannose:H+ permease | D-Glucose [extracellular space] + H+ [cytosol] + D-Mannose [cytosol] <-> D-Glucose [cytosol] + H+ [extracellular space] + D-Mannose [extracellular space] | several | - | UL82_RS08215 | -
oligopeptide-transporting ATPase | H2O [cytosol] + ATP [cytosol] + gly-asp-L [extracellular space] -> ADP [cytosol] + Phosphate [cytosol] + H+ [cytosol] + gly-asp-L [cytosol] | several | 3.6.3.23 | UL82_RS03525 or UL82_RS01515 or UL82_RS08870 or UL82_RS07690 or (UL82_RS04000 and UL82_RS01505 and UL82_RS05695) | -
nitrate transport in via proton symport | H+ [extracellular space] + Nitrate [extracellular space] <-> H+ [cytosol] + Nitrate [cytosol] | several | - | UL82_RS10305 and UL82_RS10310 | -
Hypoxanthine ion-coupled transport | H+ [extracellular space] + HYXN [extracellular space] <-> H+ [cytosol] + HYXN [cytosol] | several | - | UL82_RS08450 | -
Dipeptide transport via ABC system (gly-pro-L) | H2O [cytosol] + ATP [cytosol] + gly-pro-L [extracellular space] -> ADP [cytosol] + Phosphate [cytosol] + H+ [cytosol] + gly-pro-L [cytosol] | several | 3.A.1.5.- | UL82_RS03525 or UL82_RS01515 or UL82_RS08870 or UL82_RS07690 or (UL82_RS01505 and UL82_RS04000 and UL82_RS05695) | -
cytochrome-c oxidase (H+/e- = 2) | 0.5 O2 [cytosol] + 6 H+ [cytosol] + 2 Cytochrome c2+ [cytosol] <-> H2O [cytosol] + 4 H+ [extracellular space] + 2 Cytochrome c3+ [cytosol] | several | 1.9.3.1 | UL82_RS07000 and UL82_RS02985 and UL82_RS06985 | -
D-ribose transport out via ABC system | H2O [cytosol] + ATP [cytosol] + D-Ribose [cytosol] -> ADP [cytosol] + Phosphate [cytosol] + H+ [cytosol] + D-Ribose [extracellular space] | several | 3.A.1.2.- | UL82_RS02020 and UL82_RS02025 and UL82_RS02030 | -
Gly-Leu ABC transporters | H2O [cytosol] + ATP [cytosol] + Gly-Leu [extracellular space] -> ADP [cytosol] + Phosphate [cytosol] + H+ [cytosol] + Gly-Leu [cytosol] | several | 3.A.1.5.- | UL82_RS03525 or UL82_RS01515 or UL82_RS08870 or UL82_RS07690 or (UL82_RS04000 and UL82_RS01505 and UL82_RS05695) | -
Biotin ABC transporter | H2O [cytosol] + ATP [cytosol] + BIOT [extracellular space] -> ADP [cytosol] + Phosphate [cytosol] + H+ [cytosol] + BIOT [cytosol] | several | - | UL82_RS06105 | -
ABC-type manganese permease complex | H2O [cytosol] + ATP [cytosol] + Mn2+ [extracellular space] -> ADP [cytosol] + Phosphate [cytosol] + Mn2+ [cytosol] + H+ [cytosol] | several | 3.6.3.35, 3.A.1.15.-, 7.2.2.c | UL82_RS09380 | -
O2 transport via diffusion | O2 [extracellular space] <-> O2 [cytosol] | several | - | - | -
Vitamin ABC transport | H2O [cytosol] + ATP [cytosol] + Vitamin B12 [extracellular space] -> ADP [cytosol] + Phosphate [cytosol] + H+ [cytosol] + Vitamin B12 [cytosol] | several | - | UL82_RS07405 and UL82_RS00545 | -
Dipeptide transport via ABC system (gly-glu) | H2O [cytosol] + ATP [cytosol] + gly-glu-L [extracellular space] -> ADP [cytosol] + Phosphate [cytosol] + H+ [cytosol] + gly-glu-L [cytosol] | several | - | UL82_RS03525 or UL82_RS01515 or UL82_RS08870 or UL82_RS07690 or (UL82_RS01505 and UL82_RS04000 and UL82_RS05695) | -
L-valine transport in via proton symport | H+ [extracellular space] + L-Valine [extracellular space] <-> H+ [cytosol] + L-Valine [cytosol] | several | - | UL82_RS03560 | -
oligopeptide-transporting ATPase | H2O [cytosol] + ATP [cytosol] + Ala-Gln [extracellular space] -> ADP [cytosol] + Phosphate [cytosol] + H+ [cytosol] + Ala-Gln [cytosol] | several | 3.6.3.23, 3.A.1.5.- | UL82_RS03525 or UL82_RS01515 or UL82_RS08870 or UL82_RS07690 or (UL82_RS04000 and UL82_RS01505 and UL82_RS05695) | -
Uracil permease | H+ [extracellular space] + Uracil [extracellular space] <-> H+ [cytosol] + Uracil [cytosol] | several | 2.A.40.-.- | UL82_RS06025 | -
Dipeptide transport via ABC system (met-ala) | H2O [cytosol] + ATP [cytosol] + met-L-ala-L [extracellular space] -> ADP [cytosol] + Phosphate [cytosol] + H+ [cytosol] + met-L-ala-L [cytosol] | several | 3.A.1.5.- | UL82_RS03525 or UL82_RS01515 or UL82_RS08870 or UL82_RS07690 or (UL82_RS04000 and UL82_RS01505 and UL82_RS05695) | -
Dipeptide transport via ABC system (gly-asn) | H2O [cytosol] + ATP [cytosol] + gly-asn-L [extracellular space] -> ADP [cytosol] + Phosphate [cytosol] + H+ [cytosol] + gly-asn-L [cytosol] | several | 3.A.1.5.- | UL82_RS03525 or UL82_RS01515 or UL82_RS08870 or UL82_RS07690 or (UL82_RS01505 and UL82_RS04000 and UL82_RS05695) | -
oligopeptide-transporting ATPase | H2O [cytosol] + ATP [cytosol] + Ala-His [extracellular space] -> ADP [cytosol] + Phosphate [cytosol] + H+ [cytosol] + Ala-His [cytosol] | several | 3.6.3.23, 3.A.1.5.- | UL82_RS03525 or UL82_RS01515 or UL82_RS08870 or UL82_RS07690 or (UL82_RS01505 and UL82_RS04000 and UL82_RS05695) | -
CO2 transporter via diffusion | CO2 [extracellular space] <-> CO2 [cytosol] | several | - | - | -
cobalt transport in/out via permease (no H+) | Co2+ [extracellular space] -> Co2+ [cytosol] | several | - | - | -
Ammonia transport via diffusion | NH3 [extracellular space] -> NH3 [cytosol] | several | - | - | -
Glycoaldehydye reversible transport | Glycolaldehyde [cytosol] -> Glycolaldehyde [extracellular space] | several | - | - | -
sulfate transport in via proton symport | Sulfate [extracellular space] + H+ [extracellular space] -> Sulfate [cytosol] + H+ [cytosol] | several | 2.A.53.-.- | - | -
chlorideion transport out via diffusion | Cl- [extracellular space] -> Cl- [cytosol] | several | - | - | -
transport of 4-hydroxybenzyl alcohol [extraorganism-cytosol](passive) | 4-Hydroxy-benzylalcohol [cytosol] -> 4-Hydroxy-benzylalcohol [extracellular space] | several | - | - | -
Copper transport via ABC system | H2O [cytosol] + ATP [cytosol] + Cu2+ [extracellular space] -> ADP [cytosol] + Phosphate [cytosol] + Cu2+ [cytosol] + H+ [cytosol] | several | - | UL82_RS01245 and UL82_RS09240 and UL82_RS01825 | -
Copper-transporting ATPase | H2O [cytosol] + ATP [cytosol] + Cu2+ [cytosol] -> ADP [cytosol] + Phosphate [cytosol] + Cu2+ [extracellular space] + H+ [cytosol] | several | 3.6.3.-, 3.6.3.4, 3.A.3.-.- | UL82_RS01245 and UL82_RS09240 and UL82_RS01825 | -
EX_pro_L_e | L-Proline [cytosol] <-> L-Proline [extracellular space] | several | - | UL82_RS00520 | -
L-proline transport in via proton symport | H+ [extracellular space] + L-Proline [extracellular space] <-> H+ [cytosol] + L-Proline [cytosol] | several | - | UL82_RS00520 | -

Subsystem: Transport